Taurine and hypotaurine metabolism in Salmonella enterica subsp enterica serovar Mbandaka str 2009K 0807
Subsystem of AGORA2 Salmonella enterica subsp enterica serovar Mbandaka str 2009K 0807, a genome-scale metabolic model of Salmonella enterica subsp enterica serovar Mbandaka str 2009K 0807, version 2.01. It holds 3 reactions and 8 genes.

reaction | equation | compartment | EC | gene rule | PMID
3-Sulfoalanine Carboxy-Lyase | L-cysteate(1-) + H+ -> CO2 + Taurine | cytosol | 4.1.1.15, 4.1.1.29 | WP_001278580.1 or WP_000978690.1 | -
L-arginine:taurine amidinotransferase | L-arginine + Taurine <-> Ornithine + Taurocyamine | cytosol | - | SEEM1958_RS07240 or SEEM1958_RS23295 or SEEM1958_RS20380 or WP_001072436.1 or WP_000130175.1 | -
Hypotaurine:NAD+ Oxidoreductase | H2O + Hypotaurine + NAD+ <-> H+ + NADH + Taurine | cytosol | - | WP_023218891.1 | -